487.517 (emmamglass/Bacterial_Pathogens_GENRE_Database): Biotin metabolism
Organism: Neisseria meningitidis
7 reactions and 9 genes.
The model file names no subsystems; reactions are grouped by the subsystem or pathway that their identifiers have in BiGG, VMH, KEGG or MetaCyc, so a group may be only a fragment of its pathway.
Gene identifiers with a prefix, such as nma:NMA2013, appear to be sequence matches in KEGG and can belong to other species.

- Pimeloyl-CoA + L-Alanine + H+ <=> 8-Amino-7-oxononanoate + CoA + CO2 in the cytosol. 6-Carboxyhexanoyl-Coa:L-Alanine C-Carboxyhexanoyltransferase (Decarboxylating) (EC 2.3.1.47), encoded by nma:NMA2013.
- S-Adenosyl-L-methionine + 8-Amino-7-oxononanoate <=> S-Adenosyl-4-methylthio-2-oxobutanoate + 7-8-Diaminononanoate in the cytosol. 7,8-diaminonanoate transaminase (EC 2.6.1.62), encoded by nma:NMA0942.
- 7-8-Diaminononanoate + ATP + CO2 => Dethiobiotin + ADP + Phosphate + 3 H+ in the cytosol. 7,8-Diaminononanoate:carbon-dioxide cyclo-ligase (EC 6.3.3.3), encoded by nma:NMA0943 or sgl:SG1466.
- S-Adenosyl-L-methionine + Malonyl-CoA <=> Malonyl-CoA methyl ester + S-Adenosyl-homocysteine in the cytosol. S-Adenosyl-L-Methionine:Malonyl-Coa O-Methyltransferase (EC 2.1.1.197), encoded by nmx:NMA510612_2521 or nmd:NMBG2136_1626.
- BIOT + ATP => Biotinyl-5-AMP + PPi in the cytosol. Biotin:CoA ligase (AMP-forming) (EC 6.2.1.11, 6.3.4.10, 6.3.4.11), encoded by nma:NMA0357.
- Apo-[carboxylase] + Biotinyl-5-AMP <=> AMP + 2 H+ + Holo-[carboxylase] in the cytosol. Biotinyl-5'-AMP:apo-[carboxylase] ligase (AMP-forming) (EC 6.3.4.10, 6.3.4.11, 6.3.4.15), encoded by nma:NMA0357.
- O-[S-(6-methoxycarbonylhexanoyl)pantetheine-4'-phosphoryl]-L-serine(1-) residue + H2O <=> 7-Hydroxy-7-oxoheptanoyl-[acyl-carrier protein] + Methanol in the cytosol. Pimelyl-[Acyl-Carrier Protein] Methyl Ester Hydrolase (EC 3.1.1.85), encoded by nmx:NMA510612_2523 or nms:NMBM01240355_0481.

Genes: nma:NMA0943, sgl:SG1466, nma:NMA2013, nmx:NMA510612_2521, nmd:NMBG2136_1626, nma:NMA0357, nmx:NMA510612_2523, nms:NMBM01240355_0481, nma:NMA0942